Taurine and hypotaurine metabolism in Acinetobacter baumannii (strain 1656-2)
Subsystem of Path2Models BMID000000141895, a genome-scale metabolic model of Acinetobacter baumannii (strain 1656-2). It holds 6 reactions and 10 genes.
The model assigns no subsystems; reactions are grouped by the KEGG pathway of their KEGG reaction, so a group may be only a fragment of its pathway. Arrows are two-way because the pipeline did not curate directions.

1. L-glutamate:NAD+ oxidoreductase (deaminating), EC 1.4.1.2, 1.4.1.3, 1.4.1.4
   H2O + NAD(+) + L-glutamate <-> H(+) + NADH(2-) + NH4(+) + 2-oxoglutarate  (intracellular)
   Genes: ABK1_3383 or ABK1_1013 or ABK1_2840 or ABK1_3436 or ABK1_3437

2. Taurine, 2-oxoglutarate:O2 oxidoreductase (sulfite-forming), EC 1.14.11.17
   CO(2) + ammonioacetaldehyde + succinate(2-) + HSO(3)(-) <-> 2-oxoglutarate + taurine + dioxygen  (intracellular)
   Genes: ABK1_1939

3. (5-L-glutamyl)-peptide:taurine 5-glutamyltransferase, EC 2.3.2.2
   taurine + (5-L-Glutamyl)-peptide <-> a peptide + 5-Glutamyl-taurine  (intracellular)
   Genes: ABK1_0898

4. L-Alanine:NAD+ oxidoreductase (deaminating), EC 1.4.1.1
   H2O + L-alanine zwitterion + NAD(+) <-> H(+) + NADH(2-) + NH4(+) + pyruvate  (intracellular)
   Genes: ABK1_1961

5. acetyl-CoA:phosphate acetyltransferase, EC 2.3.1.8
   CoA + acetyl phosphate(2-) <-> acetyl-CoA(4-) + phosphate  (intracellular)
   Genes: ABK1_0524

6. ATP:acetate phosphotransferase, EC 2.7.2.1, 2.7.2.15
   acetyl phosphate(2-) + ADP <-> acetate + ATP  (intracellular)
   Genes: ABK1_0525